A KEGG organism pathway
Organism: Methanobacterium sp. MB1 (Prokaryotes > Archaea > Methanobacteriota > Methanobacterium)
Derived from the reference map by orthology, which does not show that the pathway is active here.

## Genes
* MBMB1_1518: 16S ribosomal RNA [K01977]
* MBMB1_1769: 16S ribosomal RNA [K01977]
* MBMB1_1516: 23S ribosomal RNA [K01980]
* MBMB1_1767: 23S ribosomal RNA [K01980]
* MBMB1_1514: 5S ribosomal RNA [K01985]
* MBMB1_1763: 5S ribosomal RNA [K01985]
* MBMB1_1765: 5S ribosomal RNA [K01985]
* rps3ae (MBMB1_0410): 30S ribosomal protein S3Ae [K02984]
* rps4e (MBMB1_0780): 30S ribosomal protein S4e [K02987]
* MBMB1_1378: 30S ribosomal protein S6 [K02991]
* MBMB1_0595: 30S ribosomal protein S8e [K02995]
* MBMB1_0735: hypothetical protein [K02962]
* rps19e (MBMB1_1482): 30S ribosomal protein S19e [K02966]
* MBMB1_1385: hypothetical protein [K02974]
* MBMB1_1920: hypothetical protein [K02978]
* MBMB1_1386: hypothetical protein [K02977]
* MBMB1_1375: hypothetical protein [K02979]
* rps2 (MBMB1_0809): 30S ribosomal protein S2 [K02967]
* rps3 (MBMB1_0773): 30S ribosomal protein S3 [K02982]
* rps4 (MBMB1_0799): 30S ribosomal protein S4 [K02986]
* rps5 (MBMB1_0787): 30S ribosomal protein S5 [K02988]
* rps7 (MBMB1_0238): 30S ribosomal protein S7 [K02992]
* rps8 (MBMB1_0782): 30S ribosomal protein S8 [K02994]
* rps9 (MBMB1_0804): 30S ribosomal protein S9 [K02996]
* rps10 (MBMB1_0241): 30S ribosomal protein S10 [K02946]
* rps11 (MBMB1_0800): 30S ribosomal protein S11 [K02948]
* rps12 (MBMB1_0237): 30S ribosomal protein S12 [K02950]
* rps13 (MBMB1_0798): 30S ribosomal protein S13 [K02952]
* rps15 (MBMB1_2039): 30S ribosomal protein S15/S13e [K02956]
* MBMB1_0777: 30S ribosomal protein S17 [K02961]
* rps19 (MBMB1_0771): 30S ribosomal protein S19 [K02965]
* rpl4p (MBMB1_0768): 50S ribosomal protein L4P [K02930]
* rpl7ae (MBMB1_1374): 50S ribosomal protein L7Ae [K02936]
* rpl10e (MBMB1_1649): 50S ribosomal protein L10e [K02866]
* MBMB1_0795: hypothetical protein [K02875]
* rpl15e (MBMB1_0544): 50S ribosomal protein L15e [K02877]
* MBMB1_0802: hypothetical protein [K02883]
* MBMB1_1477: hypothetical protein [K02944]
* rpl19e (MBMB1_0785): 50S ribosomal protein L19e [K02885]
* MBMB1_1934: hypothetical protein [K02889]
* MBMB1_0235: hypothetical protein [K02908]
* MBMB1_1479: hypothetical protein [K02910]
* MBMB1_0784: 50S ribosomal protein L32 [K02912]
* MBMB1_0793: hypothetical protein [K02915]
* MBMB1_0553: hypothetical protein [K02921]
* MBMB1_0427: hypothetical protein [K02927]
* MBMB1_1921: 50S ribosomal protein L44E [K02929]
* rpl1p (MBMB1_0443): 50S ribosomal protein L1P [K02863]
* rpl2p (MBMB1_0770): 50S ribosomal protein L2P [K02886]
* rpl3p (MBMB1_0767): 50S ribosomal protein L3P [K02906]
* rpl5p (MBMB1_0781): 50S ribosomal protein L5P [K02931]
* rpl6p (MBMB1_0783): 50S ribosomal protein L6P [K02933]
* rplP0 (MBMB1_0442): Acidic ribosomal protein P0 homolog [K02864]
* rpl11p (MBMB1_0444): 50S ribosomal protein L11P [K02867]
* MBMB1_0441: hypothetical protein [K02869]
* rpl13p (MBMB1_0803): 50S ribosomal protein L13P [K02871]
* rpl14p (MBMB1_0778): 50S ribosomal protein L14P [K02874]
* rpl15p (MBMB1_0789): 50S ribosomal protein L15P [K02876]
* rpl18p (MBMB1_0786): 50S ribosomal protein L18P [K02881]
* rpl22p (MBMB1_0772): 50S ribosomal protein L22P [K02890]
* MBMB1_0769: hypothetical protein [K02892]
* MBMB1_0779: 50S ribosomal protein L24 [K02895]
* MBMB1_0774: hypothetical protein [K02904]
* rpl30p (MBMB1_0788): 50S ribosomal protein L30P [K02907]

Name of this pathway: Ribosome - Methanobacterium sp. MB1
KEGG pathway meth03010
Class: Genetic Information Processing > Translation
